One subsystem of 33036.3 (emmamglass/ProbioticsAndWomensHealth), a genome-scale metabolic model of Anaerococcus tetradius: 4 reactions and 4 genes.
The model file names no subsystems; reactions are grouped by the subsystem or pathway that their identifiers have in BiGG, VMH, KEGG or MetaCyc, so a group may be only a fragment of its pathway.
The model names genes by KEGG entries, such as apr:Apre_1244. These are probably homologs, not this organism's own genes.

1. Aldehyde:NAD+ oxidoreductase, EC 1.2.1.3
   Perillaldehyde + H2O + NAD <=> Perillic acid + NADH + 2 H+  (cytosol)
   Genes: apr:Apre_1244 or apr:Apre_0503

2. cis-2-Methyl-5-isopropylhexa-2,5-dienoyl-CoA hydro-lyase, EC 4.2.1.17
   cis-2-Methyl-5-isopropylhexa-2,5-dienoyl-CoA + H2O <=> 3-Hydroxy-2,6-dimethyl-5-methylene-heptanoyl-CoA  (cytosol)
   Genes: naf:GQ61_04005

3. trans-2-Methyl-5-isopropylhexa-2,5-dienoyl-CoA hydro-lyase, EC 4.2.1.17
   trans-2-Methyl-5-isopropylhexa-2,5-dienoyl-CoA + H2O <=> 3-Hydroxy-2,6-dimethyl-5-methylene-heptanoyl-CoA  (cytosol)
   Genes: naf:GQ61_04005

4. 4-isopropenyl-7-methyloxepan-2-one lactonohydrolase, EC 3.1.1.83
   (4S,7R)-4-Isopropenyl-7-methyl-2-oxo-oxepanone + H2O => (3S)-6-Hydroxy-3-isopropenyl-heptanoate + H+  (cytosol)
   Genes: lmoi:VV02_16325

Genes: apr:Apre_1244, apr:Apre_0503, naf:GQ61_04005, lmoi:VV02_16325

Subsystem: Limonene and pinene degradation